Tyrosine metabolism - Bacillus sp. Man122
KEGG pathway bacm00350
Organism: Bacillus sp. Man122 (Prokaryotes > Bacteria > Bacilli > Bacillus)
Genes are placed on KEGG's reference pathway by orthology. The organism may not use every step.
Only part of this genome's gene assignments is listed here.
Class: Metabolism > Amino acid metabolism

Reactions
  L-Tyrosine <=> 3-(4-Hydroxyphenyl)pyruvate. L-Tyrosine + 2-Oxoglutarate <=> 3-(4-Hydroxyphenyl)pyruvate + L-Glutamate (R00734, EC 2.6.1.1, 2.6.1.9). Catalysed by aspartate aminotransferase: aspB (MAK48_11350); histidinol-phosphate aminotransferase: hisC (MAK48_11475).
